Selenoamino acid metabolism in Salmonella enterica subsp enterica serovar Montevideo str 413180
Subsystem of AGORA2 Salmonella enterica subsp enterica serovar Montevideo str 413180, a genome-scale metabolic model of Salmonella enterica subsp enterica serovar Montevideo str 413180, version 2.01. It holds 3 reactions and 5 genes.

- H2O + Se-Adenosylselenohomocysteine => Adenosine + Selenohomocysteine in the cytosol. Se-Adenosylselenohomocysteine Hydrolase (EC 3.3.1.1), encoded by WP_001007166.1. MetaNetX MNXR4794.
- ATP + H2O + Selenide => AMP + phosphate + Selenophosphate in the cytosol. Selenophosphate Synthase (EC 2.7.9.3), encoded by QX48_RS17590 or (WP_000205251.1 or WP_000434523.1). MetaNetX MNXR84186.
- Selenophosphate + L-Seryl-tRNA(Sec) => H+ + phosphate + L-Selenocysteinyl-tRNA(Sec) in the cytosol. selenocysteine synthase (EC 2.9.1.1), encoded by WP_000933999.1.

Genes: WP_001007166.1, WP_000933999.1, QX48_RS17590, WP_000205251.1, WP_000434523.1